Aminobenzoate degradation in Corynebacterium diphtheriae
Subsystem of 1717.498 (emmamglass/PATHGENN), a genome-scale metabolic model of Corynebacterium diphtheriae. It holds 5 reactions and 5 genes.
The model file names no subsystems; reactions are grouped by the subsystem or pathway that their identifiers have in BiGG, VMH, KEGG or MetaCyc, so a group may be only a fragment of its pathway.
Gene identifiers with a prefix, such as pecq:AD017_30410, appear to be sequence matches in KEGG and can belong to other species.

- Benzoyl phosphate + H2O => Benzoate + Phosphate + H+ in the cytosol. Benzoyl phosphate phosphohydrolase (EC 3.6.1.7), encoded by pecq:AD017_30410 or cde:CDHC02_1427.
- Benzamide + H2O => NH3 + Benzoate in the cytosol. Acylamide aminohydrolase (EC 3.5.1.4), encoded by lagg:B0E33_10030 or cmd:B841_12100.
- Vanillin + H2O + NAD <=> Vanillate + NADH + 2 H+ in the cytosol. vanillin:NAD oxidoreductase (EC 1.2.1.67), encoded by phr:C6569_00880.
- H2O + ATP + Phenol => Phenylphosphate + Phosphate + AMP + 3 H+ in the cytosol. Phenylphosphate synthase (EC 2.7.9.-), no gene assigned.
- Phenylphosphate + H2O + CO2 => Phosphate + H+ + 4-Hydroxybenzoate in the cytosol. rxn03882 (EC 6.4.1.-), no gene assigned.

Genes: pecq:AD017_30410, cde:CDHC02_1427, lagg:B0E33_10030, cmd:B841_12100, phr:C6569_00880